Ascorbate and aldarate metabolism in an organism or community that the file does not name
Subsystem of 1496.32061.PATRIC.KEGGprot.bhi (csbl/cdifficile_diet_interactions), a genome-scale metabolic model of an organism or community that the file does not name. It holds 5 reactions and 14 genes.
The model file names no subsystems; reactions are grouped by the subsystem or pathway that their identifiers have in BiGG, VMH, KEGG or MetaCyc, so a group may be only a fragment of its pathway.
Identifiers like pih:UB51_09680 are KEGG genes, often of other species, which seem to stand in for this genome's matching genes.

1. rxn07486, EC 2.7.1.69
   L-Ascorbate + Protein N-pros-phosphohistidine ⇌ L-Ascorbate 6-phosphate + Protein histidine  (cytosol)
   Genes: pih:UB51_09680 or cdf:CD630_36290 or crn:CAR_c15250 or cdc:CD196_2392 or bcir:C2I06_15950 or dpm:FNV33_02195 or cdf:CD630_25550 or cdf:CD630_36300 or stb:SGPB_1907 or sga:GALLO_2114

2. D-Glucuronolactone:NAD+ oxidoreductase, EC 1.2.1.3
   Glucurone + 2 H2O + NAD ⇌ D-Glucarate + NADH + 3 H+  (cytosol)
   Genes: cdc:CD196_2070

3. L-Galactose:Nad+ 1-Oxidoreductase, EC 1.1.1.122, 1.1.1.316
   L-Galactose + NAD ⇌ L-Galactono-1,4-lactone + NADH + H+  (cytosol)
   Genes: rxy:Rxyl_3006 or pbk:Back11_08380

4. 5-Dehydro-4-deoxy-D-glucarate tartronate-semialdehyde-lyase, EC 4.1.2.20
   5-Dehydro-4-deoxy-D-glucarate ⇌ Tartronate semialdehyde + Pyruvate  (cytosol)
   Genes: cdc:CD196_1881

5. rxn02346, EC 4.1.2.20
   Pyruvate + Tartronate semialdehyde ⇌ 2-Dehydro-3-deoxy-D-glucarate  (cytosol)
   Genes: cdc:CD196_1881

Genes: pih:UB51_09680, cdf:CD630_36290, crn:CAR_c15250, cdc:CD196_2392, bcir:C2I06_15950, dpm:FNV33_02195, cdf:CD630_25550, cdf:CD630_36300, stb:SGPB_1907, sga:GALLO_2114, cdc:CD196_2070, rxy:Rxyl_3006, pbk:Back11_08380, cdc:CD196_1881